One subsystem of bin8.mdl (vicru93/Community-scale-metabolic-modelling-in-AD), a genome-scale metabolic model of an organism or community that the file does not name: 5 reactions and 10 genes.
The model file names no subsystems; reactions are grouped by the subsystem or pathway that their identifiers have in BiGG, VMH, KEGG or MetaCyc, so a group may be only a fragment of its pathway.

- GTP + D-Mannose1-phosphate -> PPi + GDP-mannose in the cytosol. GTP:alpha-D-mannose-1-phosphate guanylyltransferase (EC 2.7.7.13), encoded by bin8_SPAdes_re-assembly_contigs.fa_assembly.RAST.CDS.1656_mRNA and bin8_SPAdes_re-assembly_contigs.fa_assembly.RAST.CDS.1656.
- GDP-mannose -> H2O + GDP-4-dehydro-D-rhamnose in the cytosol. GDP-mannose 4,6-hydro-lyase (GDP-4-dehydro-6-deoxy-D-mannose-forming) (EC 4.2.1.47), encoded by bin8_SPAdes_re-assembly_contigs.fa_assembly.RAST.CDS.832_mRNA and bin8_SPAdes_re-assembly_contigs.fa_assembly.RAST.CDS.832.
- NADP + GDP-L-fucose <-> NADPH + H+ + GDP-4-dehydro-D-rhamnose in the cytosol. GDP-L-fucose:NADP+ 4-oxidoreductase (3,5-epimerizing) (EC 1.1.1.271), encoded by bin8_SPAdes_re-assembly_contigs.fa_assembly.RAST.CDS.891 and bin8_SPAdes_re-assembly_contigs.fa_assembly.RAST.CDS.891_mRNA.
- D-fructose-1-phosphate <-> Glycerone-phosphate + D-Glyceraldehyde in the cytosol. D-Fructose 1-phosphate D-glyceraldehyde-3-phosphate-lyase (EC 4.1.2.13), encoded by bin8_SPAdes_re-assembly_contigs.fa_assembly.RAST.CDS.641_mRNA and bin8_SPAdes_re-assembly_contigs.fa_assembly.RAST.CDS.1590 and bin8_SPAdes_re-assembly_contigs.fa_assembly.RAST.CDS.1590_mRNA and bin8_SPAdes_re-assembly_contigs.fa_assembly.RAST.CDS.641.
- GDP + D-Mannose1-phosphate -> Phosphate + GDP-mannose in the cytosol. GDP:D-mannose-1-phosphate guanylyltransferase (EC 2.7.7.22), encoded by bin8_SPAdes_re-assembly_contigs.fa_assembly.RAST.CDS.1656_mRNA and bin8_SPAdes_re-assembly_contigs.fa_assembly.RAST.CDS.1656.

Genes: bin8_SPAdes_re-assembly_contigs.fa_assembly.RAST.CDS.832_mRNA, bin8_SPAdes_re-assembly_contigs.fa_assembly.RAST.CDS.832, bin8_SPAdes_re-assembly_contigs.fa_assembly.RAST.CDS.1656_mRNA, bin8_SPAdes_re-assembly_contigs.fa_assembly.RAST.CDS.1656, bin8_SPAdes_re-assembly_contigs.fa_assembly.RAST.CDS.641_mRNA, bin8_SPAdes_re-assembly_contigs.fa_assembly.RAST.CDS.1590, bin8_SPAdes_re-assembly_contigs.fa_assembly.RAST.CDS.1590_mRNA, bin8_SPAdes_re-assembly_contigs.fa_assembly.RAST.CDS.641, bin8_SPAdes_re-assembly_contigs.fa_assembly.RAST.CDS.891, bin8_SPAdes_re-assembly_contigs.fa_assembly.RAST.CDS.891_mRNA

Subsystem: Fructose and mannose metabolism